One subsystem of SRR9220527.asm1 (Gibbons-Lab/2021_microbiome_course_data), a genome-scale metabolic model of an organism or community that the file does not name: 13 reactions and 11 genes.
The model file names no subsystems; reactions are grouped by the subsystem or pathway that their identifiers have in BiGG, VMH, KEGG or MetaCyc, so a group may be only a fragment of its pathway.

reaction | equation | compartment | EC | gene rule | PMID
Aldehyde dehydrogenase  propanal  NAD | H2O + NAD+ + Propanal -> 2 H+ + NADH + Propionate (n-C3:0) | cytosol | - | k141_25_96 | -
Aldehyde dehydrogenase  aminoacetaldehyde  NAD | Aminoacetaldehyde C2H5NO + H2O + NAD+ -> Glycine + 2 H+ + NADH | cytosol | - | k141_25_96 | -
Arabinose reductase | L-Arabinose + H+ + NADPH <-> L Arabinitol + NADP+ | cytosol | 1.1.1.2, 1.1.1.21 | k141_27_47 | -
Beta glucosidase  cellobiose | Cellobiose + H2O -> 2 D-Glucose | extracellular space | 3.2.1.21, 3.2.1.74 | k141_0_11 or k141_42_31 | -
Beta glucosidase  methyl alpha D glucoside | H2O + Alpha Methyl D glucoside -> D-Glucose + Methanol | extracellular space | 3.2.1.21 | k141_0_11 | -
Beta glucosidase | H2O + Beta Methylglucoside -> D-Glucose + Methanol | extracellular space | 3.2.1.21 | k141_0_11 | -
FORAMD | Formamide + H2O -> Formate + Ammonium | cytosol | 3.5.1.49 | k141_20_31 | -
Glyoxalate carboligase | 2 Glyoxylate + H+ -> 2 Hydroxy 3 oxopropanoate + CO2 | cytosol | 4.1.1.47 | k141_22_161 | -
2 hydroxy 3 oxopropionate reductase  NAD | (R)-Glycerate + NAD+ <-> 2 Hydroxy 3 oxopropanoate + H+ + NADH | cytosol | 1.1.1.60 | k141_33_149 | -
Gluconokinase | ATP + D Gluconate <-> 6-Phospho-D-gluconate + ADP + H+ | cytosol | 2.7.1.12 | k141_17_110 | -
Maltodextrin glucosidase  dextrin | Dextrin + 2 H2O -> 2 D-Glucose | cytosol | - | k141_25_68 | -
B phosphoglucomutase | Beta D glucose 6 phosphate <-> Beta D Glucose 1 phosphate | cytosol | 5.4.2.6 | k141_50_43 | -
Salicin 6 phosphate glucohydrolase | H2O + Salicin 6-phosphate -> 2 Hydroxymethyl phenol + D-Glucose 6-phosphate | cytosol | 3.2.1.86 | k141_0_10 or k141_0_11 or (k141_0_10 and k141_0_11) | -

Genes: k141_25_96, k141_27_47, k141_0_11, k141_42_31, k141_20_31, k141_22_161, k141_17_110, k141_33_149, k141_25_68, k141_50_43, k141_0_10

Subsystem: Carbohydrates and related molecules